# Cardiolipin Biosynthesis CL(20:3(11Z,14Z,17Z)/18:0/16:0/16:0) (SMP0238361)

Organism: Homo sapiens
Category: Metabolite Pathway / Metabolic

## Summary
Cardiolipin (CL) is an important component of the inner mitochondrial membrane where it constitutes about 20% of the total lipid composition. It is essential for the optimal function of numerous enzymes that are involved in mitochondrial energy metabolism (Wikipedia). Cardiolipin biosynthesis occurs mainly in the mitochondria, but there also exists an alternative synthesis route for CDP-diacylglycerol that takes place in the endoplasmic reticulum. This second route may supplement this pathway. All membrane-localized enzymes are coloured dark green in the image. First, dihydroxyacetone phosphate (or glycerone phosphate) from glycolysis is used by the cytosolic enzyme glycerol-3-phosphate dehydrogenase [NAD(+)] to synthesize sn-glycerol 3-phosphate. Second, the mitochondrial outer membrane enzyme glycerol-3-phosphate acyltransferase esterifies an acyl-group to the sn-1 position of sn-glycerol 3-phosphate to form 1-acyl-sn-glycerol 3-phosphate (lysophosphatidic acid or LPA). Third, the enzyme 1-acyl-sn-glycerol-3-phosphate acyltransferase converts LPA into phosphatidic acid (PA or 1,2-diacyl-sn-glycerol 3-phosphate) by esterifying an acyl-group to the sn-2 position of the glycerol backbone. PA is then transferred to the inner mitochondrial membrane to continue cardiolipin synthesis. Fourth, magnesium-dependent phosphatidate cytidylyltransferase catalyzes the conversion of PA into CDP-diacylglycerol. Fifth, CDP-diacylglycerol--glycerol-3-phosphate 3-phosphatidyltransferase synthesizes phosphatidylglycerophosphate (PGP). Sixth, phosphatidylglycerophosphatase and protein-tyrosine phosphatase dephosphorylates PGP to form phosphatidylglycerol (PG). Last, cardiolipin synthase catalyzes the synthesis of cardiolipin by transferring a phosphatidyl group from a second CDP-diacylglycerol to PG. It requires a divalent metal cation cofactor.

## Proteins
Glycerol-3-phosphate dehydrogenase [NAD(+)], cytoplasmic (GPD1, P21695); 1-Acyl-sn-glycerol-3-phosphate acyltransferase epsilon (AGPAT5, Q9NUQ2); Phosphatidate cytidylyltransferase 2 (CDS2, O95674); CDP-diacylglycerol--glycerol-3-phosphate 3-phosphatidyltransferase, mitochondrial (PGS1, Q32NB8); Phosphatidylglycerophosphatase and protein-tyrosine phosphatase 1 (PTPMT1, Q8WUK0); Cardiolipin synthase (CRLS1, Q9UJA2); Glycerol-3-phosphate acyltransferase

## Genes in the diagram
GPAM

## Metabolites
CDP-DG(16:0/16:0); Coenzyme A; Cytidine monophosphate; Cytidine triphosphate; Dihydroxyacetone phosphate; Eicosatrienoyl-CoA; Glycerol 3-phosphate; Hydrogen Ion; NAD; NADH; PG(16:0/16:0); Phosphate; Pyrophosphate; Stearoyl-CoA; Water

## Reactions among these elements
1. Dihydroxyacetone phosphate + NADH => Glycerol 3-phosphate + NAD; catalyst: Glycerol-3-phosphate dehydrogenase [NAD(+)], cytoplasmic (GPD1)

## References
PMID 16678169, PMID 21173190, PMID 22409430, PMID 18238778, PMID 16460752, PMID 24549054, PMID 7772607, PMID 14702039, PMID 17974005